Phenylalanine metabolism in Salmonella enterica subsp enterica serovar Enteritidis str 635290 58
Subsystem of AGORA2 Salmonella enterica subsp enterica serovar Enteritidis str 635290 58, a genome-scale metabolic model of Salmonella enterica subsp enterica serovar Enteritidis str 635290 58, version 2.01. It holds 11 reactions and 21 genes.

reaction | equation | compartment | EC | gene rule | PMID
3-deoxy-D-arabino-heptulosonate 7-phosphate synthetase | D-Erythrose 4-phosphate + Water + Phosphoenolpyruvate -> 2-Dehydro-3-deoxy-D-arabino-heptonate 7-phosphate + hydrogenphosphate | cytosol | 4.1.2.15 | unknown genes and (SEEE9058_RS27260 or SEEE9058_RS46055 or SEEE9058_RS43235) | -
3-dehydroquinate synthase | 2-Dehydro-3-deoxy-D-arabino-heptonate 7-phosphate -> 3-Dehydroquinate + hydrogenphosphate | cytosol | 4.2.3.4 | SEEE9058_RS29800 | -
3-dehydroquinate dehydratase, irreversible | 3-Dehydroquinate -> 3-Dehydroshikimate + Water | cytosol | 4.2.1.10 | SEEE9058_RS27210 | -
shikimate dehydrogenase | 3-Dehydroshikimate + proton + Nicotinamide adenine dinucleotide phosphate - reduced <-> Nicotinamide adenine dinucleotide phosphate + Shikimate | cytosol | 1.1.1.25 | SEEE9058_RS28135 or SEEE9058_RS27205 or SEEE9058_RS26885 | -
shikimate kinase | ATP + Shikimate -> ADP + proton + Shikimate 5-phosphate | cytosol | 2.7.1.71 | 887067.3.1224_1.peg or 887067.3.4334_3.peg | -
3-phosphoshikimate 1-carboxyvinyltransferase | Phosphoenolpyruvate + Shikimate 5-phosphate <-> 5-O-(1-Carboxyvinyl)-3-phosphoshikimate + hydrogenphosphate | cytosol | 2.5.1.19 | 887067.3.3289_6.peg | -
chorismate synthase | 5-O-(1-Carboxyvinyl)-3-phosphoshikimate -> chorismate + hydrogenphosphate | cytosol | 4.2.3.5 | 887067.3.1046.peg | -
chorismate mutase | chorismate -> Prephenate | cytosol | 5.4.99.5 | 887067.3.4102_10_23.peg or 887067.3.4104_10_13.peg | -
L-arogenate:2-oxoglutarate aminotransferase | L-Arogenate + Oxaloacetate <-> L-aspartate + Prephenate | cytosol | 2.6.1.57 | 887067.3.1702_16.peg or 887067.3.1783_21.peg or 887067.3.2987_21.peg or 887067.3.3031_21.peg or 887067.3.3309_21.peg or 887067.3.3540_20.peg or 887067.3.3993_21.peg | -
prephenate dehydratase | proton + Prephenate -> Carbon dioxide + Water + keto-phenylpyruvate | cytosol | 4.2.1.51 | 887067.3.4104_10_13.peg | -
Phenylalanine Transaminase | 2-Oxoglutarate + L-phenylalanine <-> L-glutamate + keto-phenylpyruvate | cytosol | 2.6.1.1, 2.6.1.42, 2.6.1.5, 2.6.1.57, 2.6.1.58, 2.6.1.9 | 887067.3.1702_16.peg or 887067.3.1783_21.peg or 887067.3.2987_21.peg or 887067.3.3031_21.peg or 887067.3.3309_21.peg or 887067.3.3540_20.peg or 887067.3.3993_21.peg | -

Genes: 887067.3.4102_10_23.peg, 887067.3.4104_10_13.peg, 887067.3.1046.peg, SEEE9058_RS27260, SEEE9058_RS46055, SEEE9058_RS43235, SEEE9058_RS29800, SEEE9058_RS27210, 887067.3.1702_16.peg, 887067.3.1783_21.peg, 887067.3.2987_21.peg, 887067.3.3031_21.peg, 887067.3.3309_21.peg, 887067.3.3540_20.peg, 887067.3.3993_21.peg, 887067.3.3289_6.peg, SEEE9058_RS28135, SEEE9058_RS27205, SEEE9058_RS26885, 887067.3.1224_1.peg, 887067.3.4334_3.peg